One subsystem of SRR22360836_bin.7 (ParkinsonLab/Chicken_microbiome), a genome-scale metabolic model of an organism or community that the file does not name: 5 reactions and 1 gene.

- Glucose-1-phosphate ⇌ D-glucose-6-phosphate in the cytosol. alpha-D-Glucose 1-phosphate 1,6-phosphomutase (EC 5.4.2.2, 2.7.5.1), encoded by k141_7834_4_1056. KEGG R08639; MetaNetX MNXR102548.
- Ribose 1-phosphate ⇌ ribose-5-phosphate in the cytosol. D-Ribose 1,5-phosphomutase (EC 5.4.2.2, 2.7.5.1), encoded by k141_7834_4_1056. MetaNetX MNXR106810.
- alpha-D-Hexose 1-phosphate ⇌ alpha-D-Hexose 6-phosphate in the cytosol. alpha-D-Hexose 1-phosphate 1,6-phosphomutase (EC 5.4.2.2, 2.7.5.1), encoded by k141_7834_4_1056. KEGG R03319; MetaNetX MNXR108091.
- Glucose-1-phosphate ⇌ beta-D-Glucose 6-phosphate in the cytosol. alpha-D-glucose 1,6-phosphomutase (EC 5.4.2.2, 2.7.5.1), encoded by k141_7834_4_1056.
- Ribose 1-phosphate ⇌ alpha-D-Ribose 5-phosphate in the cytosol. D-Ribose 1,5-phosphomutase (EC 5.4.2.2, 2.7.5.1), encoded by k141_7834_4_1056.

Subsystem: glycogen biosynthesis I (from ADP-D-Glucose)